A KEGG organism pathway
Organism: Paenibacillus sp. S02 (Prokaryotes > Bacteria > Bacilli > Paenibacillus)
The steps and any description are KEGG's general ones. This genome's genes are matched to them by orthology.
Only part of this genome's gene assignments is listed here.

Reaction sequence 1
1) Carbamoyl phosphate + L-Ornithine => L-Citrulline. Carbamoyl phosphate + L-Ornithine <=> Orthophosphate + L-Citrulline (R01398, EC 2.1.3.3). Catalysed by ornithine carbamoyltransferase: argF (KAI36_04848).
2) L-Citrulline + L-Aspartate => N-(L-Arginino)succinate. ATP + L-Citrulline + L-Aspartate <=> AMP + Diphosphate + N-(L-Arginino)succinate (R01954, EC 6.3.4.5). Catalysed by argininosuccinate synthase: argG (KAI36_04847).
3) N-(L-Arginino)succinate => L-Arginine + Fumarate. N-(L-Arginino)succinate <=> Fumarate + L-Arginine (R01086, EC 4.3.2.1). Catalysed by argininosuccinate lyase: argH (KAI36_04846).

Reaction sequence 2 (genes listed for only part of it)
1) L-Glutamate => N-Acetyl-L-glutamate. Acetyl-CoA + L-Glutamate <=> CoA + N-Acetyl-L-glutamate (R00259, EC 2.3.1.1). Catalysed by amino-acid N-acetyltransferase: argA (KAI36_03628); N-acetylglutamate synthase: ypeA_2 (KAI36_04181).
2) N-Acetyl-L-glutamate => N-Acetyl-L-glutamate 5-phosphate. ATP + N-Acetyl-L-glutamate <=> ADP + N-Acetyl-L-glutamate 5-phosphate (R02649, EC 2.7.2.8). Catalysed by acetylglutamate kinase: argB (KAI36_04850).
3) N-Acetyl-L-glutamate 5-phosphate => N-Acetyl-L-glutamate 5-semialdehyde. N-Acetyl-L-glutamate 5-semialdehyde + Orthophosphate + NADP+ <=> N-Acetyl-L-glutamate 5-phosphate + NADPH + H+ (R03443, EC 1.2.1.38). Catalysed by N-acetyl-gamma-glutamyl-phosphate reductase: argC (KAI36_04852).
4) N-Acetyl-L-glutamate 5-semialdehyde => N-Acetylornithine. N-Acetylornithine + 2-Oxoglutarate <=> N-Acetyl-L-glutamate 5-semialdehyde + L-Glutamate (R02283, EC 2.6.1.11). Catalysed by acetylornithine/N-succinyldiaminopimelate aminotransferase: argD (KAI36_04849).
5) N-Acetylornithine + Carbamoyl phosphate => N-Acetyl-L-citrulline. Reaction R07245.
6) N-Acetyl-L-citrulline => L-Citrulline. Reaction R09107.
7) L-Citrulline + L-Aspartate => N-(L-Arginino)succinate. Reaction R01954 (argG), as in step 2 of reaction sequence 1.
8) N-(L-Arginino)succinate => L-Arginine + Fumarate. Reaction R01086 (argH), as in step 3 of reaction sequence 1.

Reaction sequence 3 (genes listed for only part of it)
1) Ammonia => L-Glutamine. ATP + L-Glutamate + Ammonia <=> ADP + Orthophosphate + L-Glutamine (R00253, EC 6.3.1.2). Catalysed by glutamine synthetase: glnA_1 (KAI36_01525), glnA_2 (KAI36_02949).
2) L-Glutamine => Carbamoyl phosphate. 2 ATP + L-Glutamine + HCO3- + H2O <=> 2 ADP + Orthophosphate + L-Glutamate + Carbamoyl phosphate (R00575, EC 6.3.5.5). Catalysed by carbamoyl-phosphate synthase large subunit: carB (KAI36_03511); carbamoyl-phosphate synthase small subunit: carA_2 (KAI36_03512).
3) Carbamoyl phosphate => L-Citrulline. Reaction R01398 (argF), as in step 1 of reaction sequence 1.
4) L-Citrulline => N-(L-Arginino)succinate. Reaction R01954 (argG), as in step 2 of reaction sequence 1.
5) N-(L-Arginino)succinate => L-Arginine. Reaction R01086 (argH), as in step 3 of reaction sequence 1.
6) L-Arginine => CO2 + Ammonia. Reaction R13308.

Further reactions
- L-Glutamate <=> Ammonia. L-Glutamate + NADP+ + H2O <=> 2-Oxoglutarate + Ammonia + NADPH + H+ (R00248, EC 1.4.1.4). Catalysed by glutamate dehydrogenase (NADP+): gdh (KAI36_03856).
- L-Arginine <=> L-Citrulline. 2 L-Arginine + 3 Reduced flavodoxin + 4 Oxygen <=> 2 L-Citrulline + 2 Nitric oxide + 3 Oxidized flavodoxin + 4 H2O (R11711, EC 1.14.14.47). Catalysed by nitric-oxide synthase, bacterial: nos (KAI36_05051).
- L-Glutamine => Ammonia. L-Glutamine + H2O <=> L-Glutamate + Ammonia (R00256, EC 3.5.1.2, 6.3.5.5). Catalysed by glutaminase: glsA (KAI36_02773); carbamoyl-phosphate synthase large subunit: carB; carbamoyl-phosphate synthase small subunit: carA_2; phosphoribosylformylglycinamidine synthase subunit PurQ / glutaminase: purQ (KAI36_00801).

Name of this pathway: Arginine biosynthesis - Paenibacillus sp. S02
KEGG pathway pasz00220
Class: Metabolism > Amino acid metabolism

Modules complete in this genome
- Arginine biosynthesis, ornithine => arginine (M00844)
